Sulfur cycle - Marinobacter salarius
KEGG pathway msr01320
Organism: Marinobacter salarius (Prokaryotes > Bacteria > other Gammaproteobacteria > Marinobacter)
Derived from the reference map by orthology, which does not show that the pathway is active here.
Class: Pathway map

Sulfur is one of the six most common chemical elements CHNOPS that constitute living organisms. This map shows a biogeochemical cycle of sulfur compounds and how different microorganisms are responsible for chemical transformations under different environments including atmospheric, hydrospheric and lithospheric environments. Details of chemical reactions and responsible enzymes are shown in map00920 for Sulfur metabolism. Here chemical transformations are represented by KEGG modules, including sulfur reduction from elemental sulfur to hydrogen sulfide by sulfur-reducing bacteria and archaea, sulfide oxidation from hydrogen sulfide to elemental sulfur by sulfur-oxidizing phototrophs, sulfur oxidataion from thiosulfate to sulfate by sulfur-oxidizing chemotrophs, dissimilatory sulfate reduction by sulfate-reducing bacteria and archaea, and assimilatory sulfate reduction by both prokaryotes and eukaryotes excluding animals.

## Reactions
Sulfate => Adenylyl sulfate. ATP + Sulfate <=> Diphosphate + Adenylyl sulfate (R00529, EC 2.7.7.4). Catalysed by sulfate adenylyltransferase subunit 2: AU15_00800.
Adenylyl sulfate => 3'-Phosphoadenylyl sulfate. ATP + Adenylyl sulfate <=> ADP + 3'-Phosphoadenylyl sulfate (R00509, EC 2.7.1.25). Catalysed by adenylylsulfate kinase: AU15_01205.
3'-Phosphoadenylyl sulfate => Sulfite. Thioredoxin + 3'-Phosphoadenylyl sulfate <=> Thioredoxin disulfide + Sulfite + Adenosine 3',5'-bisphosphate (R02021, EC 1.8.4.8). Catalysed by phosphoadenosine phosphosulfate reductase: AU15_07420.
Sulfite => Hydrogen sulfide. Hydrogen sulfide + 3 NADP+ + 3 H2O <=> Sulfite + 3 NADPH + 3 H+ (R00858, EC 1.8.1.2). Catalysed by sulfite reductase (NADPH) hemoprotein beta-component: AU15_07695.
Hydrogen sulfide => L-Cysteine. O-Acetyl-L-serine + Hydrogen sulfide <=> L-Cysteine + Acetate (R00897, EC 2.5.1.47). Catalysed by cysteine synthase: AU15_18340.

## Modules complete in this genome
Cysteine biosynthesis, serine => cysteine (M00021)
